One subsystem of Phenylobacterium-zucineum (paromita98/RECONSTRUCTION-OF-GENOME-SCALE-METABOLIC-MODEL), a genome-scale metabolic model of Phenylobacterium zucineum: 5 reactions and 1 gene.

1. L-serine ammonia-lyase, EC 4.3.1.17, 4.2.1.13
   L-Serine → Pyruvate + NH3  (cytosol)

2. L-Serine hydro-lyase (deaminating), EC 4.3.1.17, 4.2.1.13
   L-Serine ⇌ H2O + Dehydroalanine  (cytosol)

3. 2-Aminoacrylate aminohydrolase, EC 4.3.1.17, 4.2.1.13
   H2O + Dehydroalanine → Pyruvate + NH3  (cytosol)

4. 5,10-Methylenetetrahydrofolate:glycine hydroxymethyltransferase, EC 2.1.2.1
   H2O + Glycine + 5-10-Methylenetetrahydrofolate ⇌ L-Serine + Tetrahydrofolate  (cytosol)
   Genes: NC_011144_1_1880385_1879099

5. 5,10-methylenetetrahydromethanopterin:glycine hydroxymethyltransferase, EC 2.1.2.1
   L-Serine + H4MPT → H2O + Glycine + 5,10-Methylenetetrahydromethanopterin  (cytosol)
   Genes: NC_011144_1_1880385_1879099

Subsystem: glycine betaine degradation I